Organism: Rattus norvegicus
Category: Metabolic
Propagated by homology from PW024741

## Description
A triglyceride (TG, triacylglycerol, TAG, or triacylglyceride) is an ester derived from glycerol and three fatty acids. Triglycerides are the main constituents of body fat in humans and other animals, as well as vegetable fat. They are also present in the blood to enable the bidirectional transference of adipose fat and blood glucose from the liver, and are a major component of human skin oils. (Wikipedia) De novo biosynthesis of triglycerides is also known as the phosphatidic acid pathway, and it is mainly associated with the liver and adipose tissue. All membrane-localized enzymes are coloured dark green in the image. First, dihydroxyacetone phosphate (or glycerone phosphate) from glycolysis is used by the cytosolic enzyme glycerol-3-phosphate dehydrogenase [NAD(+)] to synthesize sn-glycerol 3-phosphate. Second, the mitochondrial outer membrane enzyme glycerol-3-phosphate acyltransferase esterifies an acyl-group to the sn-1 position of sn-glycerol 3-phosphate to form 1-acyl-sn-glycerol 3-phosphate (lysophosphatidic acid or LPA). The next three steps are localized to the endoplasmic reticulum membrane. The enzyme 1-acyl-sn-glycerol-3-phosphate acyltransferase converts LPA into phosphatidic acid (1,2-diacyl-sn-glycerol 3-phosphate) by esterifying an acyl-group to the sn-2 position of the glycerol backbone. Next, magnesium-dependent phosphatidate phosphatase catalyzes the conversion of phosphatidic acid into diacylglycerol. Last, the enzyme diacylglycerol O-acyltransferase synthesizes triacylglycerol from diacylglycerol and a fatty acyl-CoA.

## Reactions among these elements
1. Dihydroxyacetone phosphate + NADH => Glycerol 3-phosphate + NAD; catalysed by Glycerol-3-phosphate dehydrogenase [NAD(+)], cytoplasmic
2. Nervonoyl-CoA + Glycerol 3-phosphate => Coenzyme A + LysoPA(24:1(15Z)/0:0); catalysed by Glycerol-3-phosphate acyltransferase (Gpat2)
3. LysoPA(24:1(15Z)/0:0) + Tetracosanoyl-CoA   => Coenzyme A + PA(24:1(15Z)/24:0); catalysed by 1-Acyl-sn-glycerol-3-phosphate acyltransferase
4. PA(24:1(15Z)/24:0) + Water => DG(24:1(15Z)/24:0/0:0) + Phosphate; catalysed by Phosphatidate phosphatase
5. DG(24:1(15Z)/24:0/0:0) + Clupanodonoyl-CoA => TG(24:1(15Z)/24:0/22:5(7Z,10Z,13Z,16Z,19Z)) + Coenzyme A; catalysed by Diacylglycerol O-acyltransferase

## Proteins
Glycerol-3-phosphate dehydrogenase [NAD(+)], cytoplasmic (Gpd1, Q5I0F4)

## Metabolites
Clupanodonoyl-CoA; Coenzyme A; DG(24:1(15Z)/24:0/0:0); Dihydroxyacetone phosphate; Glycerol 3-phosphate; Hydrogen Ion; LysoPA(24:1(15Z)/0:0); NAD; NADH; Nervonoyl-CoA; PA(24:1(15Z)/24:0); Phosphate; Tetracosanoyl-CoA  ; TG(24:1(15Z)/24:0/22:5(7Z,10Z,13Z,16Z,19Z)); Water

Pathway: De Novo Triacylglycerol Biosynthesis TG(24:1(15Z)/24:0/22:5(7Z,10Z,13Z,16Z,19Z)) (PW174330)